One subsystem of AGORA 1.03 Eubacterium desmolans ATCC 43058, a genome-scale metabolic model of Eubacterium desmolans ATCC 43058: 5 reactions and 5 genes.

- Coproporphyrinogen III + 2 H+ + O2 -> 2 CO2 + 2 H2O + Protoporphyrinogen IX in the cytosol. Coproporphyrinogen Oxidase (O2 Required) (EC 1.3.3.3), encoded by g.241166.CDS.1724.
- L-Glutamate 1-semialdehyde <-> 5-Amino-4-oxopentanoate in the cytosol. glutamate-1-semialdehyde aminotransferase (EC 5.4.3.8), encoded by g.241166.CDS.451.
- 2 5-Amino-4-oxopentanoate -> 2 H2O + H+ + Porphobilinogen in the cytosol. Porphobilinogen Synthase (EC 4.2.1.24), encoded by g.241166.CDS.883.
- H2O + 4 Porphobilinogen -> Hydroxymethylbilane + 4 Ammonium in the cytosol. Hydroxymethylbilane Synthase (EC 2.5.1.61, 4.3.1.8), encoded by g.241166.CDS.753.
- Hydroxymethylbilane -> H2O + Uroporphyrinogen III in the cytosol. Uroporphyrinogen-Iii Synthase (EC 4.2.1.75), encoded by g.241166.CDS.670.

Genes: g.241166.CDS.1724, g.241166.CDS.451, g.241166.CDS.753, g.241166.CDS.883, g.241166.CDS.670

Subsystem: Heme synthesis